Pathway: Nitrogen metabolism - Rhizobium sp. Y9
KEGG pathway rhiy00910
Organism: Rhizobium sp. Y9 (Prokaryotes > Bacteria > Alphaproteobacteria > Rhizobium)
Derived from the reference map by orthology, which does not show that the pathway is active here.
Only part of this genome's gene assignments is listed here.
Class: Metabolism > Energy metabolism

[Assimilatory nitrate reduction, nitrate => ammonia (module M00531, complete in this genome)]
1. Nitrate <=> Nitrite. Nitrite + Acceptor + H2O <=> Nitrate + Reduced acceptor (R00798, EC 1.7.99.-). Catalysed by nitrate reductase (cytochrome): BLX90_23945.
2. Nitrite => Ammonia. Ammonia + 3 NAD+ + 2 H2O <=> Nitrite + 3 NADH + 3 H+ (R00787, EC 1.7.1.4). Catalysed by nitrite reductase [NAD(P)H] small subunit: BLX90_18095; nitrite reductase [NAD(P)H] large subunit: BLX90_18090. Alternatively: Ammonia + 3 NADP+ + 2 H2O <=> Nitrite + 3 NADPH + 3 H+ (R00789, EC 1.7.1.4). Catalysed by nitrite reductase [NAD(P)H] small subunit: BLX90_18095; nitrite reductase [NAD(P)H] large subunit: BLX90_18090.

[Further reactions]
- Nitrite => Nitric oxide. Nitric oxide + H2O + Ferricytochrome c <=> Nitrite + Ferrocytochrome c + H+ (R00783, EC 1.7.2.1). Catalysed by nitrite reductase (NO-forming): BLX90_23820.
- Nitrite => Nitric oxide. Nitric oxide + H2O + Oxidized azurin <=> Nitrite + Reduced azurin + H+ (R00785, EC 1.7.2.1). Catalysed by nitrite reductase (NO-forming): BLX90_23820.
- Nitric oxide => Nitrous oxide. 2 Nitric oxide + 2 Ferrocytochrome c + 2 H+ <=> Nitrous oxide + 2 Ferricytochrome c + H2O (R00294, EC 1.7.2.5). Catalysed by nitric oxide reductase subunit B: BLX90_23850.
- Nitrate => Nitrite. 2 Ferrocytochrome + Nitrate <=> 2 Ferricytochrome + Nitrite + H2O (R03071, EC 1.9.6.1). Catalysed by nitrate reductase (cytochrome): BLX90_23945.
- Ammonia => L-Glutamine. ATP + L-Glutamate + Ammonia <=> ADP + Orthophosphate + L-Glutamine (R00253, EC 6.3.1.2). Catalysed by glutamine synthetase: BLX90_01295, BLX90_06685, BLX90_08270, BLX90_09545, BLX90_12545.
- L-Glutamate <=> Ammonia. L-Glutamate + NAD+ + H2O <=> 2-Oxoglutarate + Ammonia + NADH + H+ (R00243, EC 1.4.1.2). Catalysed by glutamate dehydrogenase: BLX90_11290.
- L-Glutamate <=> Ammonia. L-Glutamate + NADP+ + H2O <=> 2-Oxoglutarate + Ammonia + NADPH + H+ (R00248, EC 1.4.1.13). Catalysed by glutamate synthase (NADPH) large chain: BLX90_12320, BLX90_16850; glutamate synthase (NADPH) small chain: gltD (BLX90_16845).
- L-Glutamine => L-Glutamate. 2 L-Glutamate + NADP+ <=> L-Glutamine + 2-Oxoglutarate + NADPH + H+ (R00114, EC 1.4.1.13). Catalysed by glutamate synthase (NADPH) large chain: BLX90_12320, BLX90_16850; glutamate synthase (NADPH) small chain: gltD.
- CO2 => HCO3-. HCO3- + H+ <=> CO2 + H2O (R10092, EC 4.2.1.1). Catalysed by carbonic anhydrase: BLX90_09920.
- 2-Nitropropane => Nitrite. Ethylnitronate + Oxygen + Reduced FMN <=> Acetaldehyde + Nitrite + FMN + H2O (R00025, EC 1.13.12.16). Catalysed by nitronate monooxygenase: BLX90_00455.

[Other genes on the map]
- BLX90_18080: nitrate ABC transporter, permease protein [K15577]
- BLX90_18085: nitrate ABC transporter ATP-binding protein [K15578; EC 7.3.2.4]

[Modules complete in this genome]
- Assimilatory nitrate reduction, nitrate => ammonia (M00531)
